Metabolic pathways - Mandrillus leucophaeus (drill) (part 14 of 15)
KEGG pathway mleu01100
Organism: Mandrillus leucophaeus (drill) (Eukaryotes > Animals > Mammals > Primates)
Projected from a reference pathway through KEGG orthologs, so not all of it need apply to this organism.

[Further reactions]
  Protein N6-methyl-L-lysine <=> Protein N6,N6-dimethyl-L-lysine. S-Adenosyl-L-methionine + Protein N6-methyl-L-lysine <=> S-Adenosyl-L-homocysteine + Protein N6,N6-dimethyl-L-lysine (R04866, EC 2.1.1.354, 2.1.1.355, 2.1.1.356, 2.1.1.357, 2.1.1.359, 2.1.1.360, 2.1.1.362, 2.1.1.370, 2.1.1.371, 2.1.1.60). Catalysed by [histone H3]-lysine4 N-trimethyltransferase ASH1L: ASH1L; [histone H3]-lysine4 N-trimethyltransferase MLL1: KMT2A; [histone H3]-lysine4 N-trimethyltransferase MLL2: KMT2D; [histone H3]-lysine4 N-trimethyltransferase MLL3: KMT2C; [histone H3]-lysine4 N-trimethyltransferase MLL5: KMT2E; [histone H3]-lysine9 N-trimethyltransferase SUV39H: SUV39H2, SUV39H1; [histone H3]-lysine9 N-trimethyltransferase EHMT: EHMT1, EHMT2; [histone H3]-lysine4 N-trimethyltransferase SETD1: SETD1B, SETD1A; [histone H3]-lysine36 N-trimethyltransferase: SETD2; [histone H3]-lysine36 N-dimethyltransferase NSD2: NSD2; [histone H3]-lysine4 N-dimethyltransferase / [histone H3]-lysine27 N-dimethyltransferase: NSD3; [histone H3]-lysine4/36 N-trimethyltransferase SMYD: 105532834, SMYD1, SMYD2; [histone H3]-lysine79 N-trimethyltransferase: DOT1L; [histone H4]-N-methyl-L-lysine20 N-methyltransferase: KMT5B (105544489), KMT5C (105551629); [histone H3]-lysine27 N-trimethyltransferase EZH2: EZH2; [histone H3]-lysine9 N-trimethyltransferase PRDM2: PRDM2; [histone H3]-lysine36 N-dimethyltransferase SETMAR: 105528644; [histone H3]-lysine4 N-trimethyltransferase MLL4: KMT2B; [histone H3]-lysine36 N-dimethyltransferase NSD1: NSD1; [histone H3]-lysine27 N-trimethyltransferase EZH1: EZH1; [histone H3]-lysine9 N-trimethyltransferase SETDB2: SETDB2; calmodulin-lysine N-methyltransferase: CAMKMT; [histone H3]-lysine4 N-trimethyltransferase PRDM7/9: PRDM7, 105553202.
  Protein N6,N6-dimethyl-L-lysine <=> Protein N6,N6,N6-trimethyl-L-lysine. S-Adenosyl-L-methionine + Protein N6,N6-dimethyl-L-lysine <=> S-Adenosyl-L-homocysteine + Protein N6,N6,N6-trimethyl-L-lysine (R04867, EC 2.1.1.354, 2.1.1.355, 2.1.1.356, 2.1.1.359, 2.1.1.360, 2.1.1.366, 2.1.1.60). Catalysed by [histone H3]-lysine4 N-trimethyltransferase ASH1L: ASH1L; [histone H3]-lysine4 N-trimethyltransferase MLL1: KMT2A; [histone H3]-lysine4 N-trimethyltransferase MLL2: KMT2D; [histone H3]-lysine4 N-trimethyltransferase MLL3: KMT2C; [histone H3]-lysine4 N-trimethyltransferase MLL5: KMT2E; [histone H3]-lysine9 N-trimethyltransferase SUV39H: SUV39H2, SUV39H1; [histone H3]-lysine9 N-trimethyltransferase EHMT: EHMT1, EHMT2; [histone H3]-N6,N6-dimethyl-lysine9 N-methyltransferase: SETDB1 (105534755); [histone H3]-lysine4 N-trimethyltransferase SETD1: SETD1B, SETD1A; [histone H3]-lysine36 N-trimethyltransferase: SETD2; [histone H3]-lysine36 N-dimethyltransferase NSD2: NSD2; [histone H3]-lysine4 N-dimethyltransferase / [histone H3]-lysine27 N-dimethyltransferase: NSD3; [histone H3]-lysine4/36 N-trimethyltransferase SMYD: 105532834, SMYD1, SMYD2; [histone H3]-lysine79 N-trimethyltransferase: DOT1L; [histone H3]-lysine27 N-trimethyltransferase EZH2: EZH2; [histone H3]-lysine9 N-trimethyltransferase PRDM2: PRDM2; [histone H3]-lysine4 N-trimethyltransferase MLL4: KMT2B; [histone H3]-lysine36 N-dimethyltransferase NSD1: NSD1; [histone H3]-lysine27 N-trimethyltransferase EZH1: EZH1; [histone H3]-lysine9 N-trimethyltransferase SETDB2: SETDB2; calmodulin-lysine N-methyltransferase: CAMKMT; [histone H3]-lysine4 N-trimethyltransferase PRDM7/9: PRDM7, 105553202.
  Glutaminyl-tRNA <=> L-Glutamyl-tRNA(Gln). Glutaminyl-tRNA + L-Glutamate + Orthophosphate + ADP <=> L-Glutamyl-tRNA(Gln) + L-Glutamine + ATP + H2O (R03905, EC 6.3.5.7). Catalysed by aspartyl-tRNA(Asn)/glutamyl-tRNA(Gln) amidotransferase subunit A: QRSL1 (105551112); aspartyl-tRNA(Asn)/glutamyl-tRNA(Gln) amidotransferase subunit B: GATB (105534506); aspartyl-tRNA(Asn)/glutamyl-tRNA(Gln) amidotransferase subunit C: GATC (105527932).
  Chondroitin <=> Dermatan (R04104, EC 5.1.3.19). Catalysed by chondroitin-glucuronate 5-epimerase: DSEL (105553983), DSE (105555394).
  3-Hydroxyisovaleryl-CoA <=> 3-Methylcrotonyl-CoA. 3-Hydroxyisovaleryl-CoA <=> 3-Methylcrotonyl-CoA + H2O (R04137, EC 4.2.1.17). Catalysed by enoyl-CoA hydratase: ECHS1; enoyl-CoA hydratase / 3-hydroxyacyl-CoA dehydrogenase / 3,2-trans-enoyl-CoA isomerase: EHHADH; enoyl-CoA hydratase / long-chain 3-hydroxyacyl-CoA dehydrogenase: HADHA.
  2-Acyl-1-alkyl-sn-glycero-3-phosphate <=> 1-Alkyl-2-acylglycerol. 2-Acyl-1-alkyl-sn-glycero-3-phosphate + H2O <=> 1-Alkyl-2-acylglycerol + Orthophosphate (R04162, EC 3.1.3.4). Catalysed by phospholipid phosphatase: PLPP3, PLPP2, PLPP1.
  Globoside <=> alpha-D-Galactosyl-(1->4)-beta-D-galactosyl-(1->4)-beta-D-glucosyl-(1<->1)-ceramide. alpha-D-Galactosyl-(1->4)-beta-D-galactosyl-(1->4)-beta-D-glucosyl-(1<->1)-ceramide + N-Acetyl-D-galactosamine <=> Globoside + H2O (R04184, EC 3.2.1.52). Catalysed by hexosaminidase: HEXA, HEXB.
  alpha-D-Galactosyl-(1->4)-beta-D-galactosyl-(1->4)-beta-D-glucosyl-(1<->1)-ceramide <=> Lactosylceramide. alpha-D-Galactosyl-(1->4)-beta-D-galactosyl-(1->4)-beta-D-glucosyl-(1<->1)-ceramide + H2O <=> D-Galactose + Lactosylceramide (R03618, EC 3.2.1.22). Catalysed by alpha-galactosidase: GLA.
  (2S,3S)-3-Hydroxy-2-methylbutanoyl-CoA <=> 2-Methylacetoacetyl-CoA. (2S,3S)-3-Hydroxy-2-methylbutanoyl-CoA + NAD+ <=> 2-Methylacetoacetyl-CoA + NADH + H+ (R04203, EC 1.1.1.178, 1.1.1.35). Catalysed by 3-hydroxyacyl-CoA dehydrogenase: HADH; enoyl-CoA hydratase / 3-hydroxyacyl-CoA dehydrogenase / 3,2-trans-enoyl-CoA isomerase: EHHADH; 3-hydroxyacyl-CoA dehydrogenase / 3-hydroxy-2-methylbutyryl-CoA dehydrogenase: HSD17B10 (105532263).
  (2S,3S)-3-Hydroxy-2-methylbutanoyl-CoA <=> 2-Methylbut-2-enoyl-CoA. (2S,3S)-3-Hydroxy-2-methylbutanoyl-CoA <=> 2-Methylbut-2-enoyl-CoA + H2O (R04204, EC 4.2.1.17). Catalysed by enoyl-CoA hydratase: ECHS1; enoyl-CoA hydratase / 3-hydroxyacyl-CoA dehydrogenase / 3,2-trans-enoyl-CoA isomerase: EHHADH; enoyl-CoA hydratase / long-chain 3-hydroxyacyl-CoA dehydrogenase: HADHA.
  2-Methylbut-2-enoyl-CoA <=> (S)-2-Methylbutanoyl-CoA. (S)-2-Methylbutanoyl-CoA + Acceptor <=> 2-Methylbut-2-enoyl-CoA + Reduced acceptor (R03172, EC 1.3.8.1, 1.3.8.5, 1.3.8.7). Catalysed by butyryl-CoA dehydrogenase: ACADS; acyl-CoA dehydrogenase: ACADM; short-chain 2-methylacyl-CoA dehydrogenase: ACADSB.
  2-Aminoethylphosphonate <=> CMP-2-aminoethylphosphonate. CTP + 2-Aminoethylphosphonate <=> Diphosphate + CMP-2-aminoethylphosphonate (R04247, EC 2.7.7.14). Catalysed by ethanolamine-phosphate cytidylyltransferase: PCYT2.
  CMP-2-aminoethylphosphonate <=> Diacylglyceryl-2-aminoethylphosphonate. CMP-2-aminoethylphosphonate + 1,2-Diacyl-sn-glycerol <=> CMP + Diacylglyceryl-2-aminoethylphosphonate (R04920, EC 2.7.8.1). Catalysed by ethanolaminephosphotransferase: SELENOI; choline/ethanolamine phosphotransferase: CEPT1.
  trans-3-Hydroxy-L-proline <=> 1-Pyrroline-2-carboxylate. trans-3-Hydroxy-L-proline <=> 1-Pyrroline-2-carboxylate + H2O (R04374, EC 4.2.1.77). Catalysed by trans-L-3-hydroxyproline dehydratase: L3HYPDH (105546386).
  1-(1-Alkenyl)-sn-glycero-3-phosphoethanolamine <=> O-1-Alk-1-enyl-2-acyl-sn-glycero-3-phosphoethanolamine. Acyl-CoA + 1-(1-Alkenyl)-sn-glycero-3-phosphoethanolamine <=> CoA + O-1-Alk-1-enyl-2-acyl-sn-glycero-3-phosphoethanolamine (R04413, EC 2.3.1.121). Catalysed by lysophospholipid acyltransferase: LPCAT4.
  O-1-Alk-1-enyl-2-acyl-sn-glycero-3-phosphoethanolamine <=> 1-Alkyl-2-acylglycerophosphoethanolamine. 1-Alkyl-2-acylglycerophosphoethanolamine + 2 Ferrocytochrome b5 + Oxygen + 2 H+ <=> O-1-Alk-1-enyl-2-acyl-sn-glycero-3-phosphoethanolamine + 2 Ferricytochrome b5 + 2 H2O (R04571, EC 1.14.19.77). Catalysed by plasmanylethanolamine desaturase: 105548949.
  O-1-Alk-1-enyl-2-acyl-sn-glycero-3-phosphoethanolamine <=> 1-Alkenyl-2-acylglycerol. O-1-Alk-1-enyl-2-acyl-sn-glycero-3-phosphoethanolamine + CMP <=> 1-Alkenyl-2-acylglycerol + CDP-ethanolamine (R07384, EC 2.7.8.1). Catalysed by ethanolaminephosphotransferase: SELENOI; choline/ethanolamine phosphotransferase: CEPT1.
  O-1-Alk-1-enyl-2-acyl-sn-glycero-3-phosphoethanolamine <=> 2-Acyl-1-(1-alkenyl)-sn-glycero-3-phosphate. O-1-Alk-1-enyl-2-acyl-sn-glycero-3-phosphoethanolamine + H2O <=> 2-Acyl-1-(1-alkenyl)-sn-glycero-3-phosphate + Ethanolamine (R07385, EC 3.1.4.4). Catalysed by phospholipase D1/2: PLD2, PLD1; phospholipase D3/4: PLD4, PLD3.
  Phosphatidylinositol-3,4,5-trisphosphate <=> 1-Phosphatidyl-D-myo-inositol 4,5-bisphosphate. Phosphatidylinositol-3,4,5-trisphosphate + H2O <=> 1-Phosphatidyl-D-myo-inositol 4,5-bisphosphate + Orthophosphate (R04513, EC 3.1.3.67). Catalysed by phosphatidylinositol-3,4,5-trisphosphate 3-phosphatase and dual-specificity protein phosphatase PTEN: PTEN.
  Phosphatidylinositol-3,4,5-trisphosphate <=> 1-Phosphatidyl-D-myo-inositol 4,5-bisphosphate. ATP + 1-Phosphatidyl-D-myo-inositol 4,5-bisphosphate <=> ADP + Phosphatidylinositol-3,4,5-trisphosphate (R04545, EC 2.7.1.153). Catalysed by phosphatidylinositol-4,5-bisphosphate 3-kinase catalytic subunit alpha/beta/delta: PIK3CA (105539923), PIK3CD (105549588), PIK3CB (105552763); phosphatidylinositol-4,5-bisphosphate 3-kinase catalytic subunit gamma: PIK3CG (105544111).
  D-Galactosyl-N-acetyl-D-galactosaminyl-(N-acetylneuraminyl)-D-galactosyl-D-glucosylceramide <=> N-Acetyl-D-galactosaminyl-(N-acetylneuraminyl)-D-galactosyl-D-glucosylceramide. D-Galactosyl-N-acetyl-D-galactosaminyl-(N-acetylneuraminyl)-D-galactosyl-D-glucosylceramide + H2O <=> N-Acetyl-D-galactosaminyl-(N-acetylneuraminyl)-D-galactosyl-D-glucosylceramide + D-Galactose (R04633, EC 3.2.1.23). Catalysed by beta-galactosidase: GLB1.
  N-Acetyl-D-galactosaminyl-(N-acetylneuraminyl)-D-galactosyl-D-glucosylceramide <=> GM3. N-Acetyl-D-galactosaminyl-(N-acetylneuraminyl)-D-galactosyl-D-glucosylceramide + H2O <=> GM3 + N-Acetyl-D-galactosamine (R04586, EC 3.2.1.52). Catalysed by hexosaminidase: HEXA, HEXB.
  GM3 <=> Lactosylceramide. Lactosylceramide + N-Acetylneuraminate <=> GM3 + H2O (R03491, EC 3.2.1.18). Catalysed by sialidase-1: NEU1; sialidase-2/3/4: NEU2, NEU4, NEU3.
  Tetrahydrocortisone <=> 17alpha,21-Dihydroxy-5beta-pregnane-3,11,20-trione. Tetrahydrocortisone + NAD+ <=> 17alpha,21-Dihydroxy-5beta-pregnane-3,11,20-trione + NADH + H+ (R04829, EC 1.1.1.50). Catalysed by 3alpha-hydroxysteroid 3-dehydrogenase / chlordecone reductase: 105535763.
  17alpha,21-Dihydroxy-5beta-pregnane-3,11,20-trione <=> Cortisone. 17alpha,21-Dihydroxy-5beta-pregnane-3,11,20-trione + NADP+ <=> Cortisone + NADPH + H+ (R02893, EC 1.3.1.3). Catalysed by 3-oxo-5-beta-steroid 4-dehydrogenase: AKR1D1.
  Tetrahydrocortisone <=> 17alpha,21-Dihydroxy-5beta-pregnane-3,11,20-trione. Tetrahydrocortisone + NADP+ <=> 17alpha,21-Dihydroxy-5beta-pregnane-3,11,20-trione + NADPH + H+ (R04830, EC 1.1.1.50). Catalysed by 3alpha-hydroxysteroid 3-dehydrogenase / chlordecone reductase: 105535763.
  Urocortisol <=> Dihydrocortisol. Urocortisol + NAD+ <=> Dihydrocortisol + NADH + H+ (R04832, EC 1.1.1.50). Catalysed by 3alpha-hydroxysteroid 3-dehydrogenase / chlordecone reductase: 105535763.
  Dihydrocortisol <=> Cortisol. Dihydrocortisol + NADP+ <=> Cortisol + NADPH + H+ (R02841, EC 1.3.1.3). Catalysed by 3-oxo-5-beta-steroid 4-dehydrogenase: AKR1D1.
  Urocortisol <=> Dihydrocortisol. Urocortisol + NADP+ <=> Dihydrocortisol + NADPH + H+ (R04833, EC 1.1.1.50). Catalysed by 3alpha-hydroxysteroid 3-dehydrogenase / chlordecone reductase: 105535763.
  21-Deoxycortisol <=> 11beta-Hydroxyprogesterone. 21-Deoxycortisol + [Oxidized NADPH---hemoprotein reductase] + H2O <=> 11beta-Hydroxyprogesterone + [Reduced NADPH---hemoprotein reductase] + Oxygen (R04852, EC 1.14.14.19). Catalysed by steroid 17alpha-monooxygenase / 17alpha-hydroxyprogesterone deacetylase: CYP17A1.
  5-Hydroxyindoleacetaldehyde <=> 5-Hydroxyindoleacetate. 5-Hydroxyindoleacetaldehyde + NAD+ + H2O <=> 5-Hydroxyindoleacetate + H+ + NADH (R04903, EC 1.2.1.3). Catalysed by aldehyde dehydrogenase (NAD+): ALDH1B1, ALDH2, ALDH3A2; aldehyde dehydrogenase family 9 member A1: ALDH9A1; aldehyde dehydrogenase family 7 member A1: ALDH7A1.
  5-Hydroxyindoleacetaldehyde <=> 5-Hydroxyindoleacetate. 5-Hydroxyindoleacetaldehyde + Oxygen + H2O <=> 5-Hydroxyindoleacetate + Hydrogen peroxide (R04904, EC 1.2.3.1). Catalysed by aldehyde oxidase: 105535433, 105535434, 105535457.
  5-Hydroxykynurenamine <=> 4,6-Dihydroxyquinoline. 5-Hydroxykynurenamine + H2O + Oxygen <=> 4,6-Dihydroxyquinoline + Ammonia + Hydrogen peroxide + H2O (R04908, EC 1.4.3.4). Catalysed by monoamine oxidase: MAOB, MAOA.
  5-Hydroxykynurenamine <=> 5-Hydroxykynurenine. 5-Hydroxykynurenamine + CO2 <=> 5-Hydroxykynurenine (R04909, EC 4.1.1.28). Catalysed by aromatic-L-amino-acid/L-tryptophan decarboxylase: DDC.
  Se-Methyl-L-selenocysteine <=> Methaneselenol. Se-Methyl-L-selenocysteine + H2O <=> Pyruvate + Ammonia + Methaneselenol (R09366, EC 4.4.1.1, 4.4.1.13). Catalysed by kynurenine---oxoglutarate transaminase / cysteine-S-conjugate beta-lyase / glutamine---phenylpyruvate transaminase: KYAT3, KYAT1; cystathionine gamma-lyase: CTH.
  L-Selenocystathionine <=> Selenohomocysteine. L-Selenocystathionine + H2O <=> Selenohomocysteine + Ammonia + Pyruvate (R04941, EC 4.4.1.13). Catalysed by kynurenine---oxoglutarate transaminase / cysteine-S-conjugate beta-lyase / glutamine---phenylpyruvate transaminase: KYAT3, KYAT1.
  Selenohomocysteine <=> L-Selenomethionine. Selenohomocysteine + 5-Methyltetrahydropteroyltri-L-glutamate <=> L-Selenomethionine + Tetrahydropteroyltri-L-glutamate (R09365, EC 2.1.1.13). Catalysed by 5-methyltetrahydrofolate--homocysteine methyltransferase: MTR.
  L-Selenomethionine <=> Methaneselenol. L-Selenomethionine + H2O <=> Methaneselenol + Ammonia + 2-Oxobutanoate (R04770, EC 4.4.1.1). Catalysed by cystathionine gamma-lyase: CTH.
  L-Selenomethionine <=> Selenomethionyl-tRNA(Met). ATP + L-Selenomethionine + tRNA(Met) <=> AMP + Diphosphate + Selenomethionyl-tRNA(Met) (R04773, EC 6.1.1.10). Catalysed by methionyl-tRNA synthetase: MARS1 (105545603), MARS2 (105546047).
  D-Urobilinogen <=> Bilirubin beta-diglucuronide. Bilirubin beta-diglucuronide + 2 H2O + 3 Reduced acceptor <=> D-Urobilinogen + 2 D-Glucuronate + 3 Acceptor (R04979, EC 3.2.1.31). Catalysed by beta-glucuronidase: GUSB.
  GA1 <=> GA2. GA1 + H2O <=> GA2 + D-Galactose (R05112, EC 3.2.1.23). Catalysed by beta-galactosidase: GLB1.
  GA2 <=> Lactosylceramide. GA2 + H2O <=> Lactosylceramide + N-Acetyl-D-galactosamine (R03492, EC 3.2.1.52). Catalysed by hexosaminidase: HEXA, HEXB.
  trans-3-Chloroacrylic acid <=> trans-3-Chloroallyl aldehyde. trans-3-Chloroallyl aldehyde + H2O <=> trans-3-Chloroacrylic acid + 2 H+ (R05237, EC 1.2.1.3). Catalysed by aldehyde dehydrogenase (NAD+): ALDH1B1, ALDH2, ALDH3A2.
  trans-3-Chloroallyl aldehyde <=> trans-3-Chloro-2-propene-1-ol. trans-3-Chloro-2-propene-1-ol + NAD+ <=> trans-3-Chloroallyl aldehyde + NADH + H+ (R05233, EC 1.1.1.1). Catalysed by S-(hydroxymethyl)glutathione dehydrogenase / alcohol dehydrogenase: ADH5.
  cis-3-Chloroacrylic acid <=> cis-3-Chloroallyl aldehyde. cis-3-Chloroallyl aldehyde + H2O <=> cis-3-Chloroacrylic acid + 2 H+ (R05238, EC 1.2.1.3). Catalysed by aldehyde dehydrogenase (NAD+): ALDH1B1, ALDH2, ALDH3A2.
  cis-3-Chloroallyl aldehyde <=> cis-3-Chloro-2-propene-1-ol. cis-3-Chloro-2-propene-1-ol + NAD+ <=> cis-3-Chloroallyl aldehyde + NADH + H+ (R05234, EC 1.1.1.1). Catalysed by S-(hydroxymethyl)glutathione dehydrogenase / alcohol dehydrogenase: ADH5.
  Chloroacetic acid <=> Chloroacetaldehyde. Chloroacetaldehyde + NAD+ + H2O <=> Chloroacetic acid + NADH + H+ (R05286, EC 1.2.1.3). Catalysed by aldehyde dehydrogenase (NAD+): ALDH1B1, ALDH2, ALDH3A2.
  cis-2-Chloro-4-carboxymethylenebut-2-en-1,4-olide <=> 2-Chloromaleylacetate. cis-2-Chloro-4-carboxymethylenebut-2-en-1,4-olide + H2O <=> 2-Chloromaleylacetate (R05511, EC 3.1.1.45). Catalysed by carboxymethylenebutenolidase: CMBL.
  Reduced riboflavin <=> Riboflavin. Reduced riboflavin + NADP+ <=> Riboflavin + NADPH + H+ (R05707, EC 1.5.1.30). Catalysed by biliverdin reductase / flavin reductase: BLVRB.
  1-Phosphatidyl-1D-myo-inositol 3,5-bisphosphate <=> 1-Phosphatidyl-1D-myo-inositol 3-phosphate. ATP + 1-Phosphatidyl-1D-myo-inositol 3-phosphate <=> ADP + 1-Phosphatidyl-1D-myo-inositol 3,5-bisphosphate (R05802, EC 2.7.1.150). Catalysed by 1-phosphatidylinositol-3-phosphate 5-kinase: PIKFYVE (105549405).
  Sialyl-Tn antigen <=> Tn antigen. CMP-N-acetylneuraminate + Tn antigen <=> CMP + Sialyl-Tn antigen (R05911, EC 2.4.3.3). Catalysed by alpha-N-acetylgalactosaminide alpha-2,6-sialyltransferase (sialyltransferase 7A): ST6GALNAC1.
  GT1aalpha <=> GD1a. CMP-N-acetylneuraminate + GD1a <=> CMP + GT1aalpha (R05945). Catalysed by N-acetylgalactosaminide alpha-2,6-sialyltransferase (sialyltransferase 7F): ST6GALNAC6 (105545319).
  GQ1balpha <=> GT1b. CMP-N-acetylneuraminate + GT1b <=> CMP + GQ1balpha (R05951). Catalysed by N-acetylgalactosaminide alpha-2,6-sialyltransferase (sialyltransferase 7F): ST6GALNAC6.
  GD1a <=> GM1b. CMP-N-acetylneuraminate + GM1b <=> CMP + GD1a (R05959, EC 2.4.3.7). Catalysed by N-acetylgalactosaminide alpha-2,6-sialyltransferase (sialyltransferase 7C): ST6GALNAC3; N-acetylgalactosaminide alpha-2,6-sialyltransferase (sialyltransferase 7D): ST6GALNAC4; N-acetylgalactosaminide alpha-2,6-sialyltransferase (sialyltransferase 7E): ST6GALNAC5 (105538116); N-acetylgalactosaminide alpha-2,6-sialyltransferase (sialyltransferase 7F): ST6GALNAC6.
  Forssman antigen <=> Globoside. UDP-N-acetyl-D-galactosamine + Globoside <=> UDP + Forssman antigen (R05965, EC 2.4.1.88). Catalysed by globoside alpha-N-acetylgalactosaminyltransferase: GBGT1.
  Forssman antigen <=> Globoside. H2O + Forssman antigen <=> N-Acetyl-D-galactosamine + Globoside (R05966, EC 3.2.1.49). Catalysed by alpha-N-acetylgalactosaminidase: NAGA (105538807).
  Globo-H <=> Galactosylgloboside. GDP-L-fucose + Galactosylgloboside <=> GDP + Globo-H (R05968, EC 2.4.1.69). Catalysed by galactoside 2-L-fucosyltransferase 1/2: FUT1, 105539183.
  Sialyl-3-paragloboside <=> IV3NeuAc,III3Fuc-nLc4Cer. GDP-L-fucose + Sialyl-3-paragloboside <=> GDP + IV3NeuAc,III3Fuc-nLc4Cer (R06075, EC 2.4.1.65, 2.4.1.-). Catalysed by galactoside 3(4)-fucosyltransferase 3: 105530055; galactoside alpha-1,3-fucosyltransferase 4: FUT4; galactoside alpha-1,3-fucosyltransferase 5: 105530058; galactoside alpha-1,3-fucosyltransferase 7: FUT7 (105543275).
  Fuc-Lc4Cer <=> Lc4Cer. GDP-L-fucose + Lc4Cer <=> GDP + Fuc-Lc4Cer (R06155, EC 2.4.1.65). Catalysed by galactoside 3(4)-fucosyltransferase 3: 105530055.
  Type IA glycolipid <=> ALeb glycolipid. GDP-L-fucose + Type IA glycolipid <=> GDP + ALeb glycolipid (R06162, EC 2.4.1.65). Catalysed by galactoside 3(4)-fucosyltransferase 3: 105530055.
  Type IA glycolipid <=> IV2Fuc-Lc4Cer. UDP-N-acetyl-D-galactosamine + IV2Fuc-Lc4Cer <=> UDP + Type IA glycolipid (R06167, EC 2.4.1.40). Catalysed by histo-blood group ABO system transferase: ABO.
  Type II A antigen <=> IV2Fuc-nLc4Cer. UDP-N-acetyl-D-galactosamine + IV2Fuc-nLc4Cer <=> UDP + Type II A antigen (R06187, EC 2.4.1.40). Catalysed by histo-blood group ABO system transferase: ABO.
  Gal-TypeIIA glycolipid <=> Type IIIH glycolipid. GDP-L-fucose + Gal-TypeIIA glycolipid <=> GDP + Type IIIH glycolipid (R06031, EC 2.4.1.69). Catalysed by galactoside 2-L-fucosyltransferase 1/2: FUT1, 105539183.
  Type IIIH glycolipid <=> Type IIIA glycolipid. UDP-N-acetyl-D-galactosamine + Type IIIH glycolipid <=> UDP + Type IIIA glycolipid (R06197, EC 2.4.1.40). Catalysed by histo-blood group ABO system transferase: ABO.
  20-HETE <=> Arachidonate. Arachidonate + [Reduced NADPH---hemoprotein reductase] + Oxygen <=> 20-HETE + [Oxidized NADPH---hemoprotein reductase] + H2O (R07041, EC 1.14.14.80). Catalysed by long-chain fatty acid omega-monooxygenase: CYP2U1 (105546571).
  11H-14,15-EETA <=> 15(S)-HPETE. 15(S)-HPETE <=> 11H-14,15-EETA (R07043, EC 1.14.14.1). Catalysed by cytochrome P450 family 2 subfamily C: 105553702, 105553718; cytochrome P450 family 2 subfamily J: CYP2J2; cytochrome P450 family 2 subfamily C8: 105535381, CYP2C8, CYP2C93.
  15(S)-HPETE <=> Arachidonate. Arachidonate + Oxygen <=> 15(S)-HPETE (R01593, EC 1.13.11.33). Catalysed by arachidonate 15-lipoxygenase: ALOX15; arachidonate 15-lipoxygenase (second type) / 8-lipoxygenase (S-type): ALOX15B.
  15(S)-HPETE <=> (15S)-15-Hydroxy-5,8,11-cis-13-trans-eicosatetraenoate. 2 Glutathione + 15(S)-HPETE <=> Glutathione disulfide + (15S)-15-Hydroxy-5,8,11-cis-13-trans-eicosatetraenoate + H2O (R07035, EC 1.11.1.12). Catalysed by phospholipid-hydroperoxide glutathione peroxidase: GPX4.
  15(S)-HPETE <=> 15H-11,12-EETA (R07042, EC 1.14.14.1). Catalysed by cytochrome P450 family 2 subfamily C: 105553702, 105553718; cytochrome P450 family 2 subfamily J: CYP2J2; cytochrome P450 family 2 subfamily C8: 105535381, CYP2C8, CYP2C93.
  15H-11,12-EETA <=> 11,12,15-THETA. 15H-11,12-EETA + H2O <=> 11,12,15-THETA (R07044, EC 1.14.14.1). Catalysed by cytochrome P450 family 2 subfamily J: CYP2J2.
  11H-14,15-EETA <=> 11,14,15-THETA. 11H-14,15-EETA + H2O <=> 11,14,15-THETA (R07045, EC 1.14.14.1). Catalysed by cytochrome P450 family 2 subfamily J: CYP2J2.
  19(S)-HETE <=> Arachidonate. Arachidonate + [Reduced NADPH---hemoprotein reductase] + Oxygen <=> 19(S)-HETE + [Oxidized NADPH---hemoprotein reductase] + H2O (R07046, EC 1.14.14.1, 1.14.14.80, 1.14.14.-). Catalysed by cytochrome P450 family 2 subfamily E1: CYP2E1 (105538035); cytochrome P450 family 2 subfamily J: CYP2J2; long-chain fatty acid omega-monooxygenase: CYP2U1; cytochrome P450 family 4 subfamily F8: CYP4F8 (105540097).
  9(10)-EpOME <=> Linoleate. Linoleate + Oxygen + NADPH + H+ <=> 9(10)-EpOME + NADP+ + H2O (R07055, EC 1.14.14.1, 1.14.14.-). Catalysed by cytochrome P450 family 1 subfamily A2: CYP1A2; cytochrome P450 family 2 subfamily C: 105553702, 105553718; cytochrome P450 family 2 subfamily E1: CYP2E1; cytochrome P450 family 2 subfamily J: CYP2J2; cytochrome P450 family 3 subfamily A4: CYP3A4; cytochrome P450 family 2 subfamily C8: 105535381, CYP2C8, CYP2C93; cytochrome P450 family 2 subfamily C9: CYP2C9, CYP2C19, 105535382, CYP2C257.
  12(13)-EpOME <=> Linoleate. Linoleate + Oxygen + NADPH + H+ <=> 12(13)-EpOME + NADP+ + H2O (R07056, EC 1.14.14.1, 1.14.14.-). Catalysed by cytochrome P450 family 1 subfamily A2: CYP1A2; cytochrome P450 family 2 subfamily C: 105553702, 105553718; cytochrome P450 family 2 subfamily E1: CYP2E1; cytochrome P450 family 2 subfamily J: CYP2J2; cytochrome P450 family 3 subfamily A4: CYP3A4; cytochrome P450 family 2 subfamily C8: 105535381, CYP2C8, CYP2C93; cytochrome P450 family 2 subfamily C9: CYP2C9, CYP2C19, 105535382, CYP2C257.
  1-(1-Alkenyl)-sn-glycero-3-phosphoethanolamine <=> O-1-Alk-1-enyl-2-acyl-sn-glycero-3-phosphoethanolamine. O-1-Alk-1-enyl-2-acyl-sn-glycero-3-phosphoethanolamine + H2O <=> 1-(1-Alkenyl)-sn-glycero-3-phosphoethanolamine + Carboxylate (R07379, EC 3.1.1.4). Catalysed by secretory phospholipase A2: PLA2G1B, PLA2G2C, PLA2G2F, PLA2G2D, PLA2G5, PLA2G2A, PLA2G12A, PLA2G3, PLA2G10, PLA2G2E, PLA2G12B; phospholipase B1, membrane-associated: PLB1; cytosolic phospholipase A2: PLA2G4C, PLA2G4F, PLA2G4D, PLA2G4E, PLA2G4B, PLA2G4A; calcium-independent phospholipase A2: PLA2G6; HRAS-like suppressor 3: PLAAT3, PLAAT2.
  1-(1-Alkenyl)-sn-glycero-3-phosphoethanolamine <=> 1-(1-Alkenyl)-sn-glycerol. 1-(1-Alkenyl)-sn-glycero-3-phosphoethanolamine + H2O <=> 1-(1-Alkenyl)-sn-glycerol + Ethanolamine phosphate (R07380, EC 3.1.4.-). Catalysed by ectonucleotide pyrophosphatase/phosphodiesterase family member 6: ENPP6 (105553953).
  1-(1-Alkenyl)-sn-glycero-3-phosphoethanolamine <=> 1-(1-Alkenyl)-sn-glycero-3-phosphate. 1-(1-Alkenyl)-sn-glycero-3-phosphoethanolamine + H2O <=> 1-(1-Alkenyl)-sn-glycero-3-phosphate + Ethanolamine (R07388, EC 3.1.4.39). Catalysed by ectonucleotide pyrophosphatase/phosphodiesterase family member 2: ENPP2 (105534293); lysophospholipase D: GDPD1 (105539129), GDPD3 (105541404).
  (R)-Lipoate <=> Lipoyl-AMP. ATP + (R)-Lipoate <=> Diphosphate + Lipoyl-AMP (R07770, EC 6.3.1.20). Catalysed by medium-chain acyl-CoA ligase / lipoate-activating enzyme: ACSM1.
  4-Fluoromuconolactone <=> 2-Maleylacetate. 4-Fluoromuconolactone + H2O <=> 2-Maleylacetate + Hydrofluoric acid (R08121, EC 3.1.1.45). Catalysed by carboxymethylenebutenolidase: CMBL.
  9-cis-Retinol <=> 9-cis-Retinal. 9-cis-Retinol + NAD+ <=> 9-cis-Retinal + NADH + H+ (R08382, EC 1.1.1.315). Catalysed by 11-cis-retinol dehydrogenase / 3alpha-hydroxysteroid dehydrogenase: RDH5.
  9-cis-Retinal <=> 9-cis-Retinoic acid. 9-cis-Retinal + Oxygen + H2O <=> 9-cis-Retinoic acid + Hydrogen peroxide (R08384, EC 1.2.3.1). Catalysed by aldehyde oxidase: 105535433, 105535434, 105535457.
  9-cis-Retinal <=> 9-cis-Retinoic acid. 9-cis-Retinal + NAD+ + H2O <=> 9-cis-Retinoic acid + NADH + H+ (R08385, EC 1.2.1.36). Catalysed by retinal dehydrogenase: ALDH1A1, ALDH1A3, ALDH1A2.
  9-cis-Retinol <=> 9-cis-Retinal. 9-cis-Retinol + NADP+ <=> 9-cis-Retinal + NADPH + H+ (R08383, EC 1.1.1.-). Catalysed by dehydrogenase/reductase SDR family member 4: DHRS4; retinol dehydrogenase 11: RDH11; retinol dehydrogenase 12: RDH12.
  5alpha-Pregnane-3,20-dione <=> Allopregnanolone. 5alpha-Pregnane-3,20-dione + NADPH + H+ <=> Allopregnanolone + NADP+ (R08957, EC 1.1.1.213). Catalysed by aldo-keto reductase family 1 member C3: 105532496, 105535734.
  Allopregnanolone <=> 5alpha-Pregnane-3alpha,17alpha-diol-20-one. Allopregnanolone + [Reduced NADPH---hemoprotein reductase] + Oxygen <=> 5alpha-Pregnane-3alpha,17alpha-diol-20-one + [Oxidized NADPH---hemoprotein reductase] + H2O (R13213, EC 1.14.14.19). Catalysed by steroid 17alpha-monooxygenase / 17alpha-hydroxyprogesterone deacetylase: CYP17A1.
  5alpha-Pregnan-20alpha-ol-3-one <=> 5alpha-Pregnane-3alpha,20alpha-diol. 5alpha-Pregnan-20alpha-ol-3-one + NADPH + H+ <=> 5alpha-Pregnane-3alpha,20alpha-diol + NADP+ (R08960, EC 1.1.1.213). Catalysed by aldo-keto reductase family 1 member C3: 105532496, 105535734.
  5alpha-Pregnane-3alpha,20alpha-diol <=> Allopregnanolone. 5alpha-Pregnane-3alpha,20alpha-diol + NADP+ <=> Allopregnanolone + NADPH + H+ (R08959, EC 1.1.1.149). Catalysed by 20alpha/3alpha-hydroxysteroid dehydrogenase / dihydrodiol dehydrogenase: 105532487, 105532488, 105532490.
  N-Acetyl-D-galactosamine <=> N-Acetyl-alpha-D-galactosamine 1-phosphate. N-Acetyl-D-galactosamine + ATP <=> N-Acetyl-alpha-D-galactosamine 1-phosphate + ADP (R08967, EC 2.7.1.157). Catalysed by N-acetylgalactosamine kinase: GALK2 (105529996).
  Links Long-chain acyl-CoA and CoA. Long-chain acyl-CoA + H2O <=> Long-chain fatty acid + CoA (R09450, EC 3.1.2.2). Catalysed by acyl-coenzyme A thioesterase 1/2/4: ACOT4, ACOT2, 105541881; acyl-coenzyme A thioesterase THEM4: THEM4 (105534708); acyl-coenzyme A thioesterase 7: ACOT7, 105542154; acyl-coenzyme A thioesterase THEM5: THEM5 (105534709); acyl-coenzyme A thioesterase MBLAC2: MBLAC2 (105538212).
  Prostaglandin F2alpha <=> Prostaglandin H2. Thioredoxin + Prostaglandin H2 <=> Thioredoxin disulfide + Prostaglandin F2alpha (R09506, EC 1.11.1.20). Catalysed by prostamide/prostaglandin F2alpha synthase: PRXL2B (105544670).
  FADH2 <=> FAD. FAD + NADPH + H+ <=> FADH2 + NADP+ (R09520, EC 1.5.1.30). Catalysed by biliverdin reductase / flavin reductase: BLVRB.
